370_genome (pavan-kumar-s/community_modelling): L-aspartate degradation I
Organism: an organism or community that the file does not name
7 reactions and 2 genes.

reaction | equation | compartment | EC | gene rule | PMID
rxn00260_c0: L-Aspartate:2-oxoglutarate aminotransferase | 2-Oxoglutarate + L-Aspartate <-> L-Glutamate + Oxaloacetate | cytosol | 2.6.1.1 | NODE_2_529718_528534 or NODE_3_447652_446558 | -
rxn00493_c0: L-Phenylalanine:2-oxoglutarate aminotransferase | 2-Oxoglutarate + L-Phenylalanine <-> L-Glutamate + Phenylpyruvate | cytosol | 2.6.1.1, 2.6.1.57, 2.6.1.27 | NODE_2_529718_528534 or NODE_3_447652_446558 | -
rxn00527_c0: L-Tyrosine:2-oxoglutarate aminotransferase | 2-Oxoglutarate + L-Tyrosine <-> L-Glutamate + p-hydroxyphenylpyruvate | cytosol | 2.6.1.1 | NODE_2_529718_528534 or NODE_3_447652_446558 | -
rxn00647_c0: L-Cysteine:2-oxoglutarate aminotransferase | 2-Oxoglutarate + L-Cysteine <-> L-Glutamate + Mercaptopyruvate | cytosol | 2.6.1.1 | NODE_2_529718_528534 or NODE_3_447652_446558 | -
rxn01757_c0: L-Cysteate:2-oxoglutarate aminotransferase | 2-Oxoglutarate + L-Cysteate <-> L-Glutamate + 3-Sulfopyruvate | cytosol | 2.6.1.1 | NODE_2_529718_528534 or NODE_3_447652_446558 | -
rxn01906_c0: 3-Sulfino-L-alanine:2-oxoglutarate aminotransferase | 2-Oxoglutarate + 3-Sulfinoalanine <-> L-Glutamate + 3-Sulfinopyruvate | cytosol | 2.6.1.1 | NODE_2_529718_528534 or NODE_3_447652_446558 | -
rxn15507_c0: L-erythro-4-Hydroxyglutamate:2-oxoglutarate aminotransferase | 2-Oxoglutarate + (2S,4R)-2-amino-4-hydroxypentanedioate <-> L-Glutamate + (2R)-2-hydroxy-4-oxopentanedioate | cytosol | 2.6.1.1 | NODE_2_529718_528534 or NODE_3_447652_446558 | -

Genes: NODE_2_529718_528534, NODE_3_447652_446558